One subsystem of 1033736.3 (emmamglass/ProbioticsAndWomensHealth), a genome-scale metabolic model of Brevibacterium senegalense: 10 reactions and 60 genes.
The model file names no subsystems; reactions are grouped by the subsystem or pathway that their identifiers have in BiGG, VMH, KEGG or MetaCyc, so a group may be only a fragment of its pathway.
Gene identifiers with a prefix, such as rpy:Y013_11905, appear to be sequence matches in KEGG and can belong to other species.

- Butyryl-CoA + FAD <-> Crotonyl-CoA + FADH2 in the cytosol. Butanoyl-CoA:oxygen 2-oxidoreductase (EC 1.3.3.6, 1.3.8.1, 1.3.99.-), encoded by rpy:Y013_11905 or cdo:CDOO_09020 or reh:H16_B0752 or bri:FDF13_02485 or mhas:MHAS_01396 or eke:EK0264_13625 or fnu:FN1424 or rpa:RPA4798 or gru:GCWB2_22755 or nsn:EXE58_10950 or dit:C3V38_08715 or bri:FDF13_11280 or fre:Franean1_4497 or bri:FDF13_02435 or boz:DBV39_08730 or care:LT85_3949 or pdx:Psed_4112 or pseh:XF36_18390 or bri:FDF13_12930 or htl:HPTL_0269 or ptb:DER53_04220 or rpa:RPA1709 or rrt:4535765_02576 or bmb:BruAb1_1314.
- H2O + Crotonyl-CoA <-> (S)-3-Hydroxybutyryl-CoA in the cytosol. Probable Enoyl-Coa Hydratase/Isomerase (EC 4.2.1.-, 4.2.1.17, 4.2.1.55), encoded by mcht:MCHIJ_42380 or bri:FDF13_02495 or noy:EXE57_11590 or bri:FDF13_06545 or jaj:EKL02_06545 or blin:BLSMQ_3151 or rav:AAT18_05515 or pseh:XF36_12170 or dai:Desaci_1065 or dalk:DSCA_37000 or dex:HWD60_13890 or strr:EKD16_16075 or blut:EW640_06510 or blut:EW640_06515.
- NAD + (S)-3-Hydroxybutyryl-CoA <-> NADH + H+ + Acetoacetyl-CoA in the cytosol. Long-Chain-3-Hydroxyacyl-Coa Dehydrogenase (EC 1.1.1.211, 1.1.1.35), encoded by cbw:RR42_s3042 or cbw:RR42_s0377.
- 2 Acetyl-CoA <-> CoA + Acetoacetyl-CoA in the cytosol. Acetyl-Coa C-Acyltransferase, Putative / 3-Ketoacyl-Coa Thiolase, Putative (EC 2.3.1.9), encoded by bri:FDF13_04990 or blut:EW640_04680 or bri:FDF13_11270 or bri:FDF13_03140 or bri:FDF13_12910.
- Glutaryl-CoA + FAD + H+ <-> CO2 + Crotonyl-CoA + FADH2 in the cytosol. Glutaryl-CoA:(acceptor) 2,3-oxidoreductase (decarboxylating) (EC 1.3.99.7), encoded by blut:EW640_00930 or satk:SA2016_3564.
- (2E)-Dodecenoyl-CoA + FADH2 -> Lauroyl-CoA + FAD in the cytosol. Lauroyl-CoA:(acceptor) 2,3-oxidoreductase (EC 1.3.3.6, 1.3.99.-, 1.3.99.13), encoded by rpy:Y013_11905 or cdo:CDOO_09020 or bri:FDF13_02485 or mhas:MHAS_01396 or eke:EK0264_13625 or rpa:RPA4798 or gru:GCWB2_22755 or nsn:EXE58_10950 or dit:C3V38_08715 or bri:FDF13_11280 or fre:Franean1_4497 or bri:FDF13_02435 or boz:DBV39_08730 or care:LT85_3949 or pdx:Psed_4112 or pseh:XF36_18390 or bri:FDF13_12930 or rpa:RPA1709 or rrt:4535765_02576.
- (2E)-Octenoyl-CoA + FADH2 -> Octanoyl-CoA + FAD in the cytosol. Octanoyl-CoA:oxygen 2-oxidoreductase (EC 1.3.3.6, 1.3.99.-, 1.3.99.13), encoded by rpy:Y013_11905 or cdo:CDOO_09020 or bri:FDF13_02485 or mhas:MHAS_01396 or eke:EK0264_13625 or rpa:RPA4798 or gru:GCWB2_22755 or nsn:EXE58_10950 or dit:C3V38_08715 or bri:FDF13_11280 or fre:Franean1_4497 or bri:FDF13_02435 or boz:DBV39_08730 or care:LT85_3949 or pdx:Psed_4112 or pseh:XF36_18390 or bri:FDF13_12930 or rpa:RPA1709 or rrt:4535765_02576.
- (2E)-Decenoyl-CoA + FADH2 -> Decanoyl-CoA + FAD in the cytosol. Decanoyl-CoA:(acceptor) 2,3-oxidoreductase (EC 1.3.3.6, 1.3.99.-, 1.3.99.13), encoded by rpy:Y013_11905 or cdo:CDOO_09020 or bri:FDF13_02485 or mhas:MHAS_01396 or eke:EK0264_13625 or rpa:RPA4798 or gru:GCWB2_22755 or nsn:EXE58_10950 or dit:C3V38_08715 or bri:FDF13_11280 or fre:Franean1_4497 or bri:FDF13_02435 or boz:DBV39_08730 or care:LT85_3949 or pdx:Psed_4112 or pseh:XF36_18390 or bri:FDF13_12930 or rpa:RPA1709 or rrt:4535765_02576.
- 1-Alcohol + NAD <-> NADH + H+ + RCHO in the cytosol. primary_alcohol:NAD+ oxidoreductase (EC 1.1.1.1, 1.1.1.71), encoded by cub:BJK06_06690 or afs:AFR_08615 or bri:FDF13_04895 or cter:A606_06975 or kod:HBK84_01455 or bly:A2T55_05805 or rpb:RPB_1148 or nog:GKE62_13780 or cmi:CMM_2126 or blut:EW640_09495.
- RCHO + H2O + NAD <-> Fatty acid + NADH + 2 H+ in the cytosol. Aldehyde:NAD+ oxidoreductase (EC 1.2.1.3, 1.2.1.5), encoded by bly:A2T55_03695 or bly:A2T55_14780 or amd:AMED_7134.

Genes: rpy:Y013_11905, cdo:CDOO_09020, reh:H16_B0752, bri:FDF13_02485, mhas:MHAS_01396, eke:EK0264_13625, fnu:FN1424, rpa:RPA4798, gru:GCWB2_22755, nsn:EXE58_10950, dit:C3V38_08715, bri:FDF13_11280, fre:Franean1_4497, bri:FDF13_02435, boz:DBV39_08730, care:LT85_3949, pdx:Psed_4112, pseh:XF36_18390, bri:FDF13_12930, htl:HPTL_0269, ptb:DER53_04220, rpa:RPA1709, rrt:4535765_02576, bmb:BruAb1_1314, mcht:MCHIJ_42380, bri:FDF13_02495, noy:EXE57_11590, bri:FDF13_06545, jaj:EKL02_06545, blin:BLSMQ_3151, rav:AAT18_05515, pseh:XF36_12170, dai:Desaci_1065, dalk:DSCA_37000, dex:HWD60_13890, strr:EKD16_16075, blut:EW640_06510, blut:EW640_06515, bly:A2T55_03695, bly:A2T55_14780, amd:AMED_7134, blut:EW640_00930, satk:SA2016_3564, cub:BJK06_06690, afs:AFR_08615, bri:FDF13_04895, cter:A606_06975, kod:HBK84_01455, bly:A2T55_05805, rpb:RPB_1148, nog:GKE62_13780, cmi:CMM_2126, blut:EW640_09495, cbw:RR42_s3042, cbw:RR42_s0377, bri:FDF13_04990, blut:EW640_04680, bri:FDF13_11270, bri:FDF13_03140, bri:FDF13_12910

Subsystem: Fatty Acid Degradation